AGORA2 Bacillus cereus BAG1X2 1: Glyoxylate and dicarboxylate metabolism
Organism: Bacillus cereus BAG1X2 1
13 reactions and 24 genes.

1. 2-Hydroxy-3-oxoadipate glyoxylate-lyase (carboxylating)
   2-Hydroxy-3-oxoadipate + CO2 <=> 2-Oxoglutarate + glyoxylate + H+  (cytosol)
   Genes: WP_016079907.1 or ICI_RS23355

2. glu-L[c]:ferredoxin oxidoreductase (transaminating), EC 1.4.7.1
   Oxidized ferredoxin + 2 L-glutamate <=> 2-Oxoglutarate + Reduced ferredoxin + L-glutamine  (cytosol)
   Genes: 1053173.3.3527_5.peg

3. Glyoxylate Oxidase
   glyoxylate + H2O + NAD+ => 2 H+ + NADH + oxalate(2-)  (cytosol)
   Genes: ICI_RS16695 or WP_016082401.1 or ICI_RS05670 or WP_016081268.1

4. Glyoxylate:NADP+ oxidoreductase (CoA-oxalylating)
   CoA + glyoxylate + NADP+ <=> NADPH + oxalyl-CoA  (cytosol)
   Genes: WP_001081119.1

5. Glyoxylate synthase, reversible, EC 2.3.3.9
   CoA + H+ + L-malate <=> Acetyl-CoA + glyoxylate + H2O  (cytosol)
   Genes: 1053173.3.974_44.peg

6. Glycolate dehydrogenase (NAD), EC 1.1.1.26
   glyoxylate + H+ + NADH => glycolate + NAD+  (cytosol)
   Genes: ((ICI_RS23585 or ICI_RS06310) and (ICI_RS23585 or ICI_RS06310)) or (ICI_RS23585 or ICI_RS06310)

7. Glycolate oxidase, EC 1.1.3.15
   glycolate + O2 => glyoxylate + Hydrogen peroxide  (cytosol)
   Genes: WP_000209624.1 or (ICI_RS05725 and unknown gene)

8. Glycolate Dehydrogenase (NADP), EC 1.1.1.79
   glyoxylate + H+ + NADPH => glycolate + NADP+  (cytosol)
   Genes: (ICI_RS06310 or ICI_RS23585) and (ICI_RS23585 or ICI_RS06310)

9. (R)-3-Hydroxybutanoyl-CoA:NADP+ oxidoreductase
   (R)-3-hydroxybutanoyl-CoA(4-) + NADP+ <=> Acetoacetyl-CoA + H+ + NADPH  (cytosol)
   Genes: (WP_000250407.1 or ICI_RS05825) or (WP_000250407.1 or ICI_RS05825)

10. Formate Dehydrogenase, EC 1.2.1.2
   Formate + NAD+ => CO2 + NADH  (cytosol)
   Genes: (ICI_RS16790 or ICI_RS02385) or (ICI_RS02380 or ICI_RS16775)

11. Phosphoglycolate Phosphatase, EC 3.1.3.18
   2-phosphonatoglycolate(3-) + H2O => glycolate + phosphate  (cytosol)
   Genes: ICI_RS10115 or ICI_RS14125 or WP_016081801.1

12. tartronate semialdehyde reductase irreversible
   2-Hydroxy-3-oxopropanoate + H+ + NADH => D-glycerate + NAD+  (cytosol)
   Genes: (ICI_RS19260 or WP_016081726.1) or (WP_016081726.1 or ICI_RS19260)

13. tartronate semialdehyde reductase, NADP, EC 1.1.1.60
   2-Hydroxy-3-oxopropanoate + H+ + NADPH <=> D-glycerate + NADP+  (cytosol)
   Genes: (WP_016081726.1 or ICI_RS19260) or (ICI_RS19260 or WP_016081726.1)